Pathway: Terpenoid backbone biosynthesis - Achromobacter xylosoxidans NCTC10807
KEGG pathway axx00900
Organism: Achromobacter xylosoxidans NCTC10807 (Prokaryotes > Bacteria > Betaproteobacteria > Achromobacter)
Projected from a reference pathway through KEGG orthologs, so not all of it need apply to this organism.
Class: Metabolism > Metabolism of terpenoids and polyketides

Terpenoids, also known as isoprenoids, are a large class of natural products consisting of isoprene (C5) units. There are two biosynthetic pathways, the mevalonate pathway and the non-mevalonate pathway or the MEP/DOXP pathway, for the terpenoid building blocks: isopentenyl diphosphate (IPP) and dimethylallyl diphosphate (DMAPP). The action of prenyltransferases then generates higher-order building blocks: geranyl diphosphate (GPP), farsenyl diphosphate (FPP), and geranylgeranyl diphosphate (GGPP), which are the precursors of monoterpenoids (C10), sesquiterpenoids (C15), and diterpenoids (C20), respectively. Condensation of these building blocks gives rise to the precursors of sterols (C30) and carotenoids (C40). The MEP/DOXP pathway is absent in higher animals and fungi, but in green plants the MEP/DOXP and mevalonate pathways co-exist in separate cellular compartments. The MEP/DOXP pathway, operating in the plastids, is responsible for the formation of essential oil monoterpenes and linalyl acetate, some sesquiterpenes, diterpenes, and carotenoids and phytol. The mevalonate pathway, operating in the cytosol, gives rise to triterpenes, sterols, and most sesquiterpenes.

C5 isoprenoid biosynthesis, non-mevalonate pathway (module M00096, partly present)
(1) D-Glyceraldehyde 3-phosphate + Pyruvate <=> 1-Deoxy-D-xylulose 5-phosphate. Pyruvate + D-Glyceraldehyde 3-phosphate <=> 1-Deoxy-D-xylulose 5-phosphate + CO2 (R05636, EC 2.2.1.7). Catalysed by 1-deoxy-D-xylulose-5-phosphate synthase: dxs_1 (ERS451415_01711).
(2) 1-Deoxy-D-xylulose 5-phosphate => 2-C-Methyl-D-erythritol 4-phosphate. 2-C-Methyl-D-erythritol 4-phosphate + NADP+ <=> 1-Deoxy-D-xylulose 5-phosphate + NADPH + H+ (R05688, EC 1.1.1.267). Catalysed by 1-deoxy-D-xylulose-5-phosphate reductoisomerase: dxr (ERS451415_02486).
(3) 2-C-Methyl-D-erythritol 4-phosphate => 4-(Cytidine 5'-diphospho)-2-C-methyl-D-erythritol. 2-C-Methyl-D-erythritol 4-phosphate + CTP <=> 4-(Cytidine 5'-diphospho)-2-C-methyl-D-erythritol + Diphosphate (R05633, EC 2.7.7.60). Catalysed by 2-C-methyl-D-erythritol 4-phosphate cytidylyltransferase: ispD (ERS451415_01390).
(4) 4-(Cytidine 5'-diphospho)-2-C-methyl-D-erythritol => 2-Phospho-4-(cytidine 5'-diphospho)-2-C-methyl-D-erythritol. 4-(Cytidine 5'-diphospho)-2-C-methyl-D-erythritol + ATP <=> 2-Phospho-4-(cytidine 5'-diphospho)-2-C-methyl-D-erythritol + ADP (R05634, EC 2.7.1.148). Catalysed by 4-diphosphocytidyl-2-C-methyl-D-erythritol kinase: ispE (ERS451415_05365).
(5) 2-Phospho-4-(cytidine 5'-diphospho)-2-C-methyl-D-erythritol => 2-C-Methyl-D-erythritol 2,4-cyclodiphosphate. 2-Phospho-4-(cytidine 5'-diphospho)-2-C-methyl-D-erythritol <=> 2-C-Methyl-D-erythritol 2,4-cyclodiphosphate + CMP (R05637, EC 4.6.1.12). Catalysed by 2-C-methyl-D-erythritol 2,4-cyclodiphosphate synthase: ispF (ERS451415_01391).
(6) 2-C-Methyl-D-erythritol 2,4-cyclodiphosphate => 1-Hydroxy-2-methyl-2-butenyl 4-diphosphate. 2-C-Methyl-D-erythritol 2,4-cyclodiphosphate + 2 Reduced ferredoxin <=> 1-Hydroxy-2-methyl-2-butenyl 4-diphosphate + H2O + 2 Oxidized ferredoxin (R08689, EC 1.17.7.1). Catalysed by (E)-4-hydroxy-3-methylbut-2-enyl-diphosphate synthase: ispG (ERS451415_01979). Alternatively: 1-Hydroxy-2-methyl-2-butenyl 4-diphosphate + H2O + Oxidized flavodoxin <=> 2-C-Methyl-D-erythritol 2,4-cyclodiphosphate + Reduced flavodoxin (R10859, EC 1.17.7.3). Catalysed by (E)-4-hydroxy-3-methylbut-2-enyl-diphosphate synthase: ispG.
(7) 1-Hydroxy-2-methyl-2-butenyl 4-diphosphate => Isopentenyl diphosphate. 1-Hydroxy-2-methyl-2-butenyl 4-diphosphate + 2 Reduced ferredoxin + 2 H+ <=> Isopentenyl diphosphate + 2 Oxidized ferredoxin + H2O (R05884, EC 1.17.7.4). Catalysed by 4-hydroxy-3-methylbut-2-en-1-yl diphosphate reductase: ispH (ERS451415_01664).
(8) Isopentenyl diphosphate <=> Dimethylallyl diphosphate. Reaction R01123. No gene is listed for this step.

C10-C20 isoprenoid biosynthesis, bacteria (module M00364, partly present)
(1) Dimethylallyl diphosphate + Isopentenyl diphosphate => Geranyl diphosphate. Dimethylallyl diphosphate + Isopentenyl diphosphate <=> Diphosphate + Geranyl diphosphate (R01658, EC 2.5.1.1). Catalysed by farnesyl diphosphate synthase: ispA (ERS451415_01710).
(2) Geranyl diphosphate + Isopentenyl diphosphate => trans,trans-Farnesyl diphosphate. Geranyl diphosphate + Isopentenyl diphosphate <=> Diphosphate + trans,trans-Farnesyl diphosphate (R02003, EC 2.5.1.10). Catalysed by farnesyl diphosphate synthase: ispA.
(3) trans,trans-Farnesyl diphosphate + Isopentenyl diphosphate => Geranylgeranyl diphosphate. Reaction R02061. No gene is listed for this step.

Further reactions
Acetyl-CoA <=> Acetoacetyl-CoA. 2 Acetyl-CoA <=> CoA + Acetoacetyl-CoA (R00238, EC 2.3.1.16, 2.3.1.9). Catalysed by acetyl-CoA C-acetyltransferase: thlA_2 (ERS451415_04113), ERS451415_02304, bktB (ERS451415_04665), thlA_1 (ERS451415_00117), phbA (ERS451415_04373), pcaF_1 (ERS451415_03291), pcaF_3 (ERS451415_04106), ERS451415_00110.
(S)-3-Hydroxy-3-methylglutaryl-CoA <=> (R)-Mevalonate. (R)-Mevalonate + CoA + 2 NAD+ <=> (S)-3-Hydroxy-3-methylglutaryl-CoA + 2 NADH + 2 H+ (R02081, EC 1.1.1.88). Catalysed by hydroxymethylglutaryl-CoA reductase: mvaA (ERS451415_03082).
trans-Anhydromevalonate 5-phosphate => Isopentenyl phosphate. trans-Anhydromevalonate 5-phosphate <=> Isopentenyl phosphate + CO2 (R12895, EC 4.1.1.126). Catalysed by flavin prenyltransferase: bsdB (ERS451415_05678).
1-Hydroxy-2-methyl-2-butenyl 4-diphosphate => Dimethylallyl diphosphate. Dimethylallyl diphosphate + 2 Oxidized ferredoxin + H2O <=> 1-Hydroxy-2-methyl-2-butenyl 4-diphosphate + 2 Reduced ferredoxin + 2 H+ (R08210, EC 1.17.7.4). Catalysed by 4-hydroxy-3-methylbut-2-en-1-yl diphosphate reductase: ispH.
trans,trans-Farnesyl diphosphate => di-trans,poly-cis-Undecaprenyl diphosphate. trans,trans-Farnesyl diphosphate + 8 Isopentenyl diphosphate <=> di-trans,poly-cis-Undecaprenyl diphosphate + 8 Diphosphate (R06447, EC 2.5.1.31). Catalysed by undecaprenyl diphosphate synthase: uppS (ERS451415_02484).
trans,trans-Farnesyl diphosphate => all-trans-Octaprenyl diphosphate. trans,trans-Farnesyl diphosphate + 5 Isopentenyl diphosphate <=> all-trans-Octaprenyl diphosphate + 5 Diphosphate (R09248, EC 2.5.1.90). Catalysed by octaprenyl-diphosphate synthase: ispB (ERS451415_05825).
S-Farnesyl protein => Protein C-terminal S-farnesyl-L-cysteine. S-Farnesyl protein + H2O <=> Protein C-terminal S-farnesyl-L-cysteine + Peptide (R09845, EC 3.4.24.84). Catalysed by STE24 endopeptidase: htpX_1 (ERS451415_01644).

Compounds on the reference map, across all species
Pyruvate; Acetyl-CoA; D-Glyceraldehyde 3-phosphate; Isopentenyl diphosphate; Dimethylallyl diphosphate; Acetoacetyl-CoA; Geranyl diphosphate; Geranylgeranyl diphosphate; (S)-3-Hydroxy-3-methylglutaryl-CoA; (R)-Mevalonate; trans,trans-Farnesyl diphosphate; (R)-5-Phosphomevalonate; (2E,6E)-Farnesol; (R)-5-Diphosphomevalonate; all-trans-Hexaprenyl diphosphate; cis-1,4-Polyisoprene; 2-trans,6-trans-Farnesal; all-trans-Nonaprenyl diphosphate; all-trans-Octaprenyl diphosphate; all-trans-Heptaprenyl diphosphate; Protein C-terminal S-farnesyl-L-cysteine; di-trans,poly-cis-Undecaprenyl diphosphate; Protein C-terminal S-farnesyl-L-cysteine methyl ester; Phytyl diphosphate; ditrans,polycis-Polyprenyl diphosphate; Polyprenol; 2-C-Methyl-D-erythritol 4-phosphate; 4-(Cytidine 5'-diphospho)-2-C-methyl-D-erythritol; 2-Phospho-4-(cytidine 5'-diphospho)-2-C-methyl-D-erythritol; 1-Deoxy-D-xylulose 5-phosphate; 2-C-Methyl-D-erythritol 2,4-cyclodiphosphate; 1-Hydroxy-2-methyl-2-butenyl 4-diphosphate; Isoprene; 2-cis,6-trans-Farnesyl diphosphate; all-trans-Decaprenyl diphosphate; trans,octacis-Decaprenyl diphosphate; Farnesylcysteine; 2-cis,6-cis-Farnesyl diphosphate; tritrans,heptacis-Undecaprenyl diphosphate; trans,polycis-Polyprenyl diphosphate; S-Farnesyl protein; trans,trans-Farnesyl phosphate; Isopentenyl phosphate; (R)-Mevalonate 3-phosphate; (R)-Mevalonate 3,5-bisphosphate; trans-Anhydromevalonate 5-phosphate

Related pathways
Glycolysis / Gluconeogenesis; Steroid biosynthesis; Ubiquinone and other terpenoid-quinone biosynthesis; Cysteine and methionine metabolism; Carotenoid biosynthesis
